Pentose phosphate pathway in Escherichia coli str. K-12 substr. MG1655
Subsystem of EX_acgam_e13.33-EX_phe__L_e15.0Context_Model (extrevaro/e-merlin), a genome-scale metabolic model of Escherichia coli str. K-12 substr. MG1655. It holds 5 reactions and 8 genes.
The model file names no subsystems; reactions are grouped by the subsystem or pathway that their identifiers have in BiGG, VMH, KEGG or MetaCyc, so a group may be only a fragment of its pathway.

reaction | equation | compartment | EC | gene rule | PMID
RPI: Ribose-5-phosphate isomerase | Alpha-D-Ribose 5-phosphate <-> D-Ribulose 5-phosphate | cytosol | 5.3.1.6 | rpiA or rpiB | -
RPE: Ribulose 5-phosphate 3-epimerase | D-Ribulose 5-phosphate <-> D-Xylulose 5-phosphate | cytosol | 5.1.3.1 | rpe or sgcE | -
TKT1: Transketolase | Alpha-D-Ribose 5-phosphate + D-Xylulose 5-phosphate <-> Glyceraldehyde 3-phosphate + Sedoheptulose 7-phosphate | cytosol | 2.2.1.1 | tktB or tktA | -
TKT2: Transketolase | D-Erythrose 4-phosphate + D-Xylulose 5-phosphate <-> D-Fructose 6-phosphate + Glyceraldehyde 3-phosphate | cytosol | 2.2.1.1 | tktB or tktA | -
TALA: Transaldolase | Glyceraldehyde 3-phosphate + Sedoheptulose 7-phosphate <-> D-Erythrose 4-phosphate + D-Fructose 6-phosphate | cytosol | 2.2.1.2 | talB or talA | -

Genes: rpe, sgcE, rpiA, rpiB, tktB, tktA, talB, talA